type I lipoteichoic acid biosynthesis (S. aureus) in Streptococcus thermophilus JIM 8232
Subsystem of Generated by homology with MetaCyc database (JunGeng/Microbiota-D3), a genome-scale metabolic model of Streptococcus thermophilus JIM 8232. It holds 8 reactions and 8 genes.

reaction | equation | compartment | EC | gene rule | PMID
UTP-glucose-1-phosphate uridylyltransferase;UTP--glucose-1-phosphate uridylyltransferase;UDP-glucose pyrophosphorylase;UTPmdashglucose-1-phosphate uridylyltransferase;UTP:glucose-1-phosphate uridylyltransferase;UDP-galactose/glucose pyrophosphorylase;UDP-D-glucose pyrophosphorylase | alpha-D-glucopyranose 1-phosphate + H+ + UTP <=> UDP-alpha-D-glucose + diphosphate | system | 2.7.7.64, 2.7.7.9 | WP_014621993.1 | 16829585
undecaprenyl phosphate-N-acetyl-alpha-D-glucosamine transferase | di-trans,octa-cis-undecaprenyl phosphate + UDP-N-acetyl-alpha-D-glucosamine => N-acetyl-alpha-D-glucosaminyl-phospho-ditrans,octacis-undecaprenol + UDP | system | - | WP_014621824.1 | -
lipoteichoic acid glycerol phosphate primase | L-1-PHOSPHATIDYL-GLYCEROL + Diglucosyl-diacylglycerol => 1,2-Diacyl-sn-glycerol + 1,2-diacyl-3-O-[6-O-(sn-glycerol phospho)-(beta-D-glucopyranosyl-(1->6)-O-beta-D-glucopyranosyl)]-sn-glycerol | system | - | WP_014621364.1 | -
diacylglycerol kinase | ATP + 1,2-Diacyl-sn-glycerol => ADP + 1-acyl-2-hexadecenoyl-sn-glycero-3-phosphate + H+ | system | 2.7.1.107 | WP_004196827.1 | -
phosphatidate cytidylyltransferase;CTP:phosphatidate cytidyltransferase;CDP-diacylglycerol synthase | CTP + 1-acyl-2-hexadecenoyl-sn-glycero-3-phosphate + H+ => CDP-DAG + diphosphate | system | 2.7.7.41 | WP_014607913.1 | -
CDP-diacylglycerol glycerol-3-phosphate 3-phosphatidyltransferase;phosphatidylglycerophosphate synthase;CDP-diacylglycerol--glycerol-3-phosphate 3-phosphatidyltransferase;phosphatidylglycerolphosphate synthase | CDP-DAG + sn-glycerol 3-phosphate => CMP + 1-(3-sn-phosphatidyl)-sn-glycerol 3-phosphate + H+ | system | 2.7.8.5 | pgsA [WP_002947777.1] | -
D-alanine carrier protein:PG D-alanyltransferase | D-Ala-DltC + L-1-PHOSPHATIDYL-GLYCEROL => 1-Phosphatidyl-2-O-D-Ala-Glycerol + ACP | system | - | WP_014621431.1 | -
D-alanine--[D-alanyl carrier protein] ligase;D-alanine--[D-alanine carrier protein] ligase | ATP + D-alanine + ACP => AMP + D-Ala-DltC + diphosphate | system | 6.2.1.54 | WP_011681022.1 | -

Genes: WP_014621993.1, WP_004196827.1, WP_014607913.1, WP_014621431.1, WP_011681022.1, WP_014621824.1, WP_014621364.1, pgsA